modelS_change_2_remove_GLUN_reaction_120917 (tjasakumelj/gem_sco): Terpenoid backbone biosynthesis
Organism: Streptomyces coelicolor A3(2)
4 reactions and 5 genes.
The model file names no subsystems; reactions are grouped by the subsystem or pathway that their identifiers have in BiGG, VMH, KEGG or MetaCyc, so a group may be only a fragment of its pathway.

1. hydroxymethylglutaryl-CoA lyase, EC 4.1.3.4
   Hydroxymethylglutaryl-CoA → Acetyl-CoA + Acetoacetate  (cytoplasm)
   Genes: SCO2778

2. (E)-4-hydroxy-3-methylbut-2-en-1-yl-diphosphate:oxidized ferredoxin oxidoreductase (hydrating)
   H+ + 2-C-methyl-D-erythritol 2,4-cyclodiphosphate + 2 Reduced ferredoxin ⇌ H2O + 1-hydroxy-2-methyl-2-(E)-butenyl 4-diphosphate + 2 Oxidized ferredoxin  (cytoplasm)
   Genes: SCO5696 and SCO6767

3. isopentenyl-diphosphate:ferredoxin oxidoreductase
   2 H+ + 1-hydroxy-2-methyl-2-(E)-butenyl 4-diphosphate + 2 Reduced ferredoxin ⇌ H2O + Isopentenyl diphosphate + 2 Oxidized ferredoxin  (cytoplasm)
   Genes: SCO5058

4. geranylgeranyltranstransferase, EC 2.5.1.81
   Isopentenyl diphosphate + Geranylgeranyl diphosphate → Diphosphate + all-trans-Pentaprenyl diphosphate  (cytoplasm)
   Genes: SCO4583